A KEGG organism pathway
Organism: Mesomycoplasma ovipneumoniae (Prokaryotes > Bacteria > Mycoplasmatota > Mesomycoplasma)
Genes are placed on KEGG's reference pathway by orthology. The organism may not use every step.
Only part of this genome's gene assignments is listed here.

Reaction sequence 1
1. Glycerone phosphate <=> D-Glyceraldehyde 3-phosphate. D-Glyceraldehyde 3-phosphate <=> Glycerone phosphate (R01015, EC 5.3.1.1). Catalysed by triosephosphate isomerase (TIM): tpiA (NCTC10151_00061).
2. D-Glyceraldehyde 3-phosphate <=> 3-Phospho-D-glyceroyl phosphate. D-Glyceraldehyde 3-phosphate + Orthophosphate + NAD+ <=> 3-Phospho-D-glyceroyl phosphate + NADH + H+ (R01061, EC 1.2.1.12). Catalysed by glyceraldehyde 3-phosphate dehydrogenase (phosphorylating): gap (NCTC10151_00780).
3. 3-Phospho-D-glyceroyl phosphate <=> 3-Phospho-D-glycerate. ATP + 3-Phospho-D-glycerate <=> ADP + 3-Phospho-D-glyceroyl phosphate (R01512, EC 2.7.2.3). Catalysed by phosphoglycerate kinase: pgk (NCTC10151_00553).
4. 3-Phospho-D-glycerate <=> 2-Phospho-D-glycerate. 2-Phospho-D-glycerate <=> 3-Phospho-D-glycerate (R01518, EC 5.4.2.12). Catalysed by 2,3-bisphosphoglycerate-independent phosphoglycerate mutase: pgam (NCTC10151_00414).
5. 2-Phospho-D-glycerate <=> Phosphoenolpyruvate. 2-Phospho-D-glycerate <=> Phosphoenolpyruvate + H2O (R00658, EC 4.2.1.11). Catalysed by enolase 1/2/3: eno (NCTC10151_00650).
6. Phosphoenolpyruvate => Pyruvate. ATP + Pyruvate <=> ADP + Phosphoenolpyruvate (R00200, EC 2.7.1.40). Catalysed by pyruvate kinase: pyk (NCTC10151_00099).

Reaction sequence 2 (genes listed for only part of it)
1. D-Fructose 6-phosphate + D-Glyceraldehyde 3-phosphate <=> D-Erythrose 4-phosphate + D-Xylulose 5-phosphate (R01067, EC 2.2.1.1). Catalysed by transketolase: tkt_1 (NCTC10151_00324), tkt_2 (NCTC10151_00564).
2. D-Erythrose 4-phosphate + D-Fructose 6-phosphate <=> Sedoheptulose 7-phosphate + D-Glyceraldehyde 3-phosphate. Reaction R08575.
3. Sedoheptulose 7-phosphate + D-Glyceraldehyde 3-phosphate <=> D-Ribose 5-phosphate + D-Xylulose 5-phosphate (R01641, EC 2.2.1.1). Catalysed by transketolase: tkt_1, tkt_2.
4. D-Xylulose 5-phosphate <=> D-Ribulose 5-phosphate. D-Ribulose 5-phosphate <=> D-Xylulose 5-phosphate (R01529, EC 5.1.3.1). Catalysed by ribulose-phosphate 3-epimerase: alsE (NCTC10151_00317), rpe (NCTC10151_00651).
5. D-Ribulose 5-phosphate <=> D-Ribose 5-phosphate. D-Ribose 5-phosphate <=> D-Ribulose 5-phosphate (R01056, EC 5.3.1.6). Catalysed by ribose 5-phosphate isomerase B: rpiB (NCTC10151_00632).

Reaction sequence 3 (genes listed for only part of it)
1. D-Ribulose 5-phosphate + Formaldehyde <=> D-arabino-Hex-3-ulose 6-phosphate. Reaction R05338.
2. D-arabino-Hex-3-ulose 6-phosphate <=> D-Fructose 6-phosphate. Reaction R05339.
3. D-Fructose 6-phosphate <=> D-Fructose 1,6-bisphosphate. ATP + D-Fructose 6-phosphate <=> ADP + D-Fructose 1,6-bisphosphate (R00756, EC 2.7.1.11). Catalysed by 6-phosphofructokinase 1: pfkA (NCTC10151_00247).
4. D-Fructose 1,6-bisphosphate <=> D-Glyceraldehyde 3-phosphate. D-Fructose 1,6-bisphosphate <=> Glycerone phosphate + D-Glyceraldehyde 3-phosphate (R01068, EC 4.1.2.13). Catalysed by fructose-bisphosphate aldolase, class II: fba (NCTC10151_00029).

Further reactions
* L-Methionine => S-Adenosyl-L-methionine. Orthophosphate + Diphosphate + S-Adenosyl-L-methionine <=> ATP + L-Methionine + H2O (R00177, EC 2.5.1.6). Catalysed by S-adenosylmethionine synthetase: metK (NCTC10151_00473).
* S-Adenosyl-L-homocysteine => S-Ribosyl-L-homocysteine. S-Adenosyl-L-homocysteine + H2O <=> S-Ribosyl-L-homocysteine + Adenine (R00194, EC 3.2.2.9). Catalysed by adenosylhomocysteine nucleosidase: pfs (NCTC10151_00371).
* D-Ribose 5-phosphate => 5-Phospho-alpha-D-ribose 1-diphosphate. ATP + D-Ribose 5-phosphate <=> AMP + 5-Phospho-alpha-D-ribose 1-diphosphate (R01049, EC 2.7.6.1). Catalysed by ribose-phosphate pyrophosphokinase: prs (NCTC10151_00232).
* Glycine <=> L-Serine. 5,10-Methylenetetrahydrofolate + Glycine + H2O <=> Tetrahydrofolate + L-Serine (R00945, EC 2.1.2.1). Catalysed by glycine hydroxymethyltransferase: glyA (NCTC10151_00138).

This pathway is Biosynthesis of amino acids - Mesomycoplasma ovipneumoniae.
KEGG pathway moe01230
Class: Pathway map

Modules complete in this genome
* Glycolysis, core module involving three-carbon compounds (M00002)
* PRPP biosynthesis, ribose-5P => PRPP (M00005)
